Cardiolipin Biosynthesis CL(18:4(6Z,9Z,12Z,15Z)/18:1(9Z)/18:4(6Z,9Z,12Z,15Z)/18:2(9Z,12Z)) (SMP0297812)

Organism: Mus musculus
Category: Metabolite Pathway / Metabolic

Description
Cardiolipin (CL) is an important component of the inner mitochondrial membrane where it constitutes about 20% of the total lipid composition. It is essential for the optimal function of numerous enzymes that are involved in mitochondrial energy metabolism (Wikipedia). Cardiolipin biosynthesis occurs mainly in the mitochondria, but there also exists an alternative synthesis route for CDP-diacylglycerol that takes place in the endoplasmic reticulum. This second route may supplement this pathway. All membrane-localized enzymes are coloured dark green in the image. First, dihydroxyacetone phosphate (or glycerone phosphate) from glycolysis is used by the cytosolic enzyme glycerol-3-phosphate dehydrogenase [NAD(+)] to synthesize sn-glycerol 3-phosphate. Second, the mitochondrial outer membrane enzyme glycerol-3-phosphate acyltransferase esterifies an acyl-group to the sn-1 position of sn-glycerol 3-phosphate to form 1-acyl-sn-glycerol 3-phosphate (lysophosphatidic acid or LPA). Third, the enzyme 1-acyl-sn-glycerol-3-phosphate acyltransferase converts LPA into phosphatidic acid (PA or 1,2-diacyl-sn-glycerol 3-phosphate) by esterifying an acyl-group to the sn-2 position of the glycerol backbone. PA is then transferred to the inner mitochondrial membrane to continue cardiolipin synthesis. Fourth, magnesium-dependent phosphatidate cytidylyltransferase catalyzes the conversion of PA into CDP-diacylglycerol. Fifth, CDP-diacylglycerol--glycerol-3-phosphate 3-phosphatidyltransferase synthesizes phosphatidylglycerophosphate (PGP). Sixth, phosphatidylglycerophosphatase and protein-tyrosine phosphatase dephosphorylates PGP to form phosphatidylglycerol (PG). Last, cardiolipin synthase catalyzes the synthesis of cardiolipin by transferring a phosphatidyl group from a second CDP-diacylglycerol to PG. It requires a divalent metal cation cofactor.

References
PMID 3027100, PMID 3755721, PMID 3015943, PMID 1721057, PMID 16682971, PMID 16141072